Pyruvate metabolism in Enterococcus faecalis SS 6
Subsystem of AGORA2 Enterococcus faecalis SS 6, a genome-scale metabolic model of Enterococcus faecalis SS 6, version 2.01. It holds 17 reactions and 22 genes.

1. acetaldehyde dehydrogenase (acetylating) (ACALD), EC 1.2.1.10
   Acetaldehyde + CoA + NAD+ ⇌ Acetyl-CoA + H+ + NADH  (cytosol)
   Genes: UCG_RS07575 or UCG_RS11195
   MetaNetX MNXR353

2. Acetyl-CoA:carbon-dioxide ligase (ADP-forming) (ACCOACL), EC 6.4.1.2
   Acetyl-CoA + Carboxybiotin-carboxyl-carrier protein → Holocarboxylase (biotin covalent bound to Lys residue of apoC) + Malonyl-CoA  (cytosol)
   Genes: UCG_RS16000 and UCG_RS16005
   MetaNetX MNXR48676

3. Pyruvate-flavodoxin oxidoreductase (EC 1.2.7.-) (POR4), EC 1.2.7.1
   Acetyl-CoA + CO2 + Reduced ferredoxin ⇌ CoA + Oxidized ferredoxin + H+ + Pyruvate  (cytosol)
   Genes: UCG_RS13570
   MetaNetX MNXR84837

4. pyruvate formate lyase (PFL), EC 2.3.1.54
   CoA + Pyruvate → Acetyl-CoA + Formate  (cytosol)
   Genes: UCG_RS11140 or UCG_RS11135
   MetaNetX MNXR4175

5. phosphotransacetylase (PTAr), EC 2.3.1.8
   Acetyl-CoA + phosphate ⇌ Acetyl phosphate + CoA  (cytosol)
   Genes: UCG_RS07820
   MetaNetX MNXR4502

6. acetate kinase (ACKr), EC 2.7.2.1
   Acetate + ATP ⇌ Acetyl phosphate + ADP  (cytosol)
   Genes: UCG_RS13000
   MetaNetX MNXR390

7. alcohol dehydrogenase (glycerol) (ALCD19), EC 1.1.1.1
   D-Glyceraldehyde + H+ + NADH ⇌ Glycerol + NAD+  (cytosol)
   Genes: UCG_RS12445 or UCG_RS11240 or UCG_RS07575
   MetaNetX MNXR68334

8. alcohol dehydrogenase (butanol) (ALCD4), EC 1.1.1.-
   butanol + NAD+ ⇌ Butanal + H+ + NADH  (cytosol)
   Genes: unknown gene and UCG_RS04390
   MetaNetX MNXR15352

9. Dihydroxyacetone phosphotransferase (DHAPT), EC 2.7.1.121
   glycerone + Phosphoenolpyruvate → Dihydroxyacetone phosphate + Pyruvate  (cytosol)
   Genes: UCG_RS10205 or UCG_RS10205 or UCG_RS10215 or UCG_RS10210
   MetaNetX MNXR1539

10. Methylglyoxal Synthase (MGSA), EC 4.2.3.3
   Dihydroxyacetone phosphate → methylglyoxal + phosphate  (cytosol)
   Genes: UCG_RS07770
   Rhea 17940; KEGG R01016; MetaNetX MNXR101551

11. Lactoylglutathione Lyase (LGTHL), EC 4.4.1.5
   Reduced glutathione + methylglyoxal → (R)-S-lactoylglutathionate(1-)  (cytosol)
   Genes: UCG_RS09115
   Rhea 19072; KEGG R02530; MetaNetX MNXR100355

12. Hydroxyacylglutathione Hydrolase (GLYOX), EC 3.1.2.6
   H2O + (R)-S-lactoylglutathionate(1-) → Reduced glutathione + H+ + D-lactate  (cytosol)
   Genes: UCG_RS14375
   Rhea 25248; KEGG R01736; MetaNetX MNXR100353

13. Lactaldehyde Dehydrogenase (LCADi), EC 1.2.1.22
   H2O + (S)-lactaldehyde + NAD+ → 2 H+ + L-lactate + NADH  (cytosol)
   Genes: UCG_RS04670
   Rhea 14280; KEGG R01446; MetaNetX MNXR101018

14. L-Lactate dehydrogenase, irreversible (L_LACD)
   2 Ferricytochrome c + L-lactate → 2 Ferrocytochrome C + 2 H+ + Pyruvate  (cytosol)
   Genes: UCG_RS04675 or UCG_RS06315

15. L-Lactate dehydrogenase (ubiquinone) (L_LACD2), EC 1.1.2.3
   L-lactate + Ubiquinone-8 → Pyruvate + Ubiquinol-8  (cytosol)
   Genes: UCG_RS04675 or UCG_RS06315
   MetaNetX MNXR55668

16. L-Lactate dehydrogenase (menaquinone) (L_LACD3), EC 1.1.2.3
   L-lactate + Menaquinone 8 → Menaquinol 8 + Pyruvate  (cytosol)
   Genes: UCG_RS04675 or UCG_RS06315
   MetaNetX MNXR69304

17. Malic Enzyme (NADP) (ME2), EC 1.1.1.40
   L-malate + NADP+ → CO2 + NADPH + Pyruvate  (cytosol)
   Genes: UCG_RS09420
   Rhea 18256; KEGG R00216; MetaNetX MNXR101443

Genes: UCG_RS07575, UCG_RS11195, UCG_RS16000, UCG_RS16005, UCG_RS13000, UCG_RS12445, UCG_RS11240, UCG_RS04390, UCG_RS10205, UCG_RS10215, UCG_RS10210, UCG_RS14375, UCG_RS04670, UCG_RS09115, UCG_RS04675, UCG_RS06315, UCG_RS09420, UCG_RS07770, UCG_RS11140, UCG_RS11135, UCG_RS13570, UCG_RS07820